Epithelial cell signaling in Helicobacter pylori infection - Helicobacter pylori BM012S
KEGG pathway hez05120
Organism: Helicobacter pylori BM012S (Prokaryotes > Bacteria > Campylobacterota > Helicobacter)
Derived from the reference map by orthology, which does not show that the pathway is active here.
Class: Human Diseases > Infectious disease: bacterial

Two major virulence factors of H. pylori are the vacuolating cytotoxin (VacA) and the cag type-IV secretion system (T4SS) and its translocated effector protein, cytotoxin-associated antigen A (CagA). VacA binds to lipid rafts and glycosylphosphatidylinositol-anchored proteins (GPI-APs) of the target cell membrane. After insertion into the plasma membrane, VacA channels are endocytosed and eventually reach late endosomal compartments, increasing their permeability to anions with enhancement of the electrogenic vacuolar ATPase (v-ATPase) proton pump. In the presence of weak bases, osmotically active acidotropic ions will accumulate in the endosomes. This leads to water influx and vesicle swelling, an essential step in vacuole formation. In addition, it is reported that the VacA cleavage product binds to the tyrosine phosphatase receptor zeta (Ptprz) on epithelial cells and the induced signaling leads to the phosphorylation of the G protein-coupled receptor kinase-interactor 1 (Git1) and induces ulcerogenesis in mice. The other virulence factor cag T4SS mediates the translocation of the effector protein CagA, which is subsequently phosphorylated by a Src kinase. Phosphorylated CagA interacts with the protein tyrosine phosphatase SHP-2, thus stimulating its phosphatase activity. Activated SHP-2 is able to induce MAPK signalling through Ras/Raf-dependent and -independent mechanisms. Deregulation of this pathway by CagA may lead to abnormal proliferation and movement of gastric epithelial cells.

## Interactions and regulation (reference wiring, genes placed by orthology)
* U064_0859 [cagA] group (U064_0859 [cagA], U064_0831 [cag1], U064_0832 [cag2], U064_0833 [cag3], U064_0834 [cag4], U064_0835 [cag5], U064_0251 [virB11], U064_0836 [virB11], U064_0837 [cag6], U064_0838 [cag7], U064_0839 [cag8], U064_0840 [cag9], U064_0841 [cag10], U064_0842 [cag11], U064_0843 [cag12], U064_0844 [cag13], U064_0845 [cag14], U064_0847 [cag16], U064_0848 [cag17], U064_0849 [cag18], U064_0850 [cag19], U064_0851 [cag20], U064_0852 [cag21], U064_0853 [cag22], U064_0854 [cag23], U064_0855 [cag24], U064_0857 [cag25]) activates U064_0859 [cagA].
* U064_0415 [ureI] is linked to the complex of U064_0416 [ureC] + U064_0417 [ureAB] via Urea.
* Ammonia is linked to the complex of U064_0416 [ureC] + U064_0417 [ureAB] (relation type not given).
* U064_0786 [babA] is linked to Lewis b antigen (relation type not given).

## Genes
* U064_0416: Urease alpha subunit [K01428; EC 3.5.1.5]
* U064_0415: Urea channel protein UreI [K03191]
* U064_0251: VirB11-like ATPase [K03196; EC 7.4.2.8]
* U064_0836: cag pathogenicity island protein Cag Alpha [K03196; EC 7.4.2.8]
* U064_0508: Putative protease [K08303; EC 3.4.-.-]
* U064_0831: cag pathogenicity island protein Cag Zeta [K12086]
* U064_0832: cag pathogenicity island protein 2 [K12087]
* U064_0833: cag pathogenicity island protein Cag Delta [K12088]
* U064_0834: cag pathogenicity island protein Cag Gamma [K12089]
* U064_0835: cag pathogenicity island protein Cag Beta [K12090]
* U064_0837: cag pathogenicity island protein CagZ [K12091]
* U064_0838: cag pathogenicity island protein CagY [K12092]
* U064_0839: cag pathogenicity island protein CagX [K12093]
* U064_0840: cag pathogenicity island protein CagW [K12094]
* U064_0841: cag pathogenicity island protein CagV [K12095]
* U064_0842: cag pathogenicity island protein CagU [K12096]
* U064_0843: cag pathogenicity island protein CagT [K12097]
* U064_0844: cag pathogenicity island protein CagS [K12098]
* U064_0845: cag pathogenicity island protein CagQ [K12099]
* U064_0847: cag pathogenicity island protein CagM [K12101]
* U064_0848: cag pathogenicity island protein CagN [K12102]
* U064_0849: cag pathogenicity island protein CagL [K12103]
* U064_0850: cag pathogenicity island protein CagI [K12104]
* U064_0851: cag pathogenicity island protein CagH [K12105]
* U064_0852: cag pathogenicity island protein CagG [K12106]
* U064_0853: cag pathogenicity island protein CagF [K12107]
* U064_0854: cag pathogenicity island protein CagE [K12108; EC 7.4.2.8]
* U064_0855: cag pathogenicity island protein CagD [K12109]
* U064_0857: cag pathogenicity island protein CagC [K12110]
* U064_0417: Urease beta subunit [K14048; EC 3.5.1.5]
* U064_0859: cytotoxicity-associated immunodominant antigen [K15842]
* U064_0764: outer membrane protein HopC/AlpA [K15843]
* U064_0012: outer membrane protein HopZ [K15845]
* U064_0786: outer membrane protein BabA [K15847]

## Modules complete in this genome
* Helicobacter pylori pathogenicity signature, cagA pathogenicity island (M00564)
